all-trans-farnesol biosynthesis in an organism or community that the file does not name
Subsystem of bsubtilis (hollowjellyfish0405/GEM-Analysis-gapseq-AlphaGEM-Zebrafish), a genome-scale metabolic model of an organism or community that the file does not name. It holds 5 reactions and 3 genes.

1. Isopentenyl-diphosphate delta3-delta2-isomerase, EC 5.3.3.2
   Isopentenyldiphosphate <-> DMAPP  (cytosol)
   Genes: sp_P50740_P50740

2. Dimethylallyl-diphosphate:isopentenyl-diphosphate, EC 2.5.1.1
   Isopentenyldiphosphate + DMAPP <-> PPi + H+ + Geranyldiphosphate  (cytosol)
   Genes: sp_P54383_P54383

3. Geranyl-diphosphate:isopentenyl-diphosphate geranyltrans-transferase, EC 2.5.1.10
   Isopentenyldiphosphate + Geranyldiphosphate -> PPi + H+ + Farnesyldiphosphate  (cytosol)
   Genes: sp_P54383_P54383

4. trans,trans-Farnesyl-diphosphate diphosphohydrolase, EC 3.1.7.6
   H2O + Farnesyldiphosphate -> PPi + H+ + 2-trans,6-trans-Farnesol  (cytosol)
   Genes: sp_O06728_O06728

5. Isopentenyl phosphate isomerase, EC 5.3.3.2
   Isopentenyl phosphate <-> DMAP  (cytosol)
   Genes: sp_P50740_P50740

Genes: sp_P50740_P50740, sp_P54383_P54383, sp_O06728_O06728